rbc (FBA) (matthiaskoenig/sbmlutils): Purine Catabolism
Organism: Homo sapiens
4 reactions and 3 genes.

1. Adenosine deaminase (ADA), EC 3.5.4.4
   Adenosine + H2O + H+ -> Inosine + Ammonium  (cytosol)
   Genes: Ada_AT1

2. Purine-nucleoside phosphorylase (Inosine) (PUNP5), EC 2.4.2.1, 2.4.2.15
   Inosine + Phosphate <-> Hypoxanthine + Alpha-D-Ribose 1-phosphate  (cytosol)
   Genes: Np_AT1

3. Purine-nucleoside phosphorylase (Guanosine) (PUNP3), EC 2.4.2.1, 2.4.2.15
   Guanosine + Phosphate <-> Guanine + Alpha-D-Ribose 1-phosphate  (cytosol)
   Genes: Np_AT1

4. 5'-nucleotidase (IMP) (NTD11), EC 3.1.3.5, 3.1.3.99
   H2O + IMP -> Inosine + Phosphate  (cytosol)
   Genes: Nt5C2_AT1

Genes: Ada_AT1, Nt5C2_AT1, Np_AT1